nicotinate degradation III in an organism or community that the file does not name
Subsystem of C_beijerinckii_13821 (DriesClose/Validation-PaRMMoSaHN), a genome-scale metabolic model of an organism or community that the file does not name. It holds 3 reactions and 8 genes.

- H+ + NADPH + 6-Hydroxynicotinate -> H2O + NADP + Niacin in the cytosol. nicotinate:NADP+ 6-oxidoreductase (hydroxylating) (EC 1.17.1.5, 1.5.1.13), encoded by EGBHEG_01185 or EGBHEG_01195 or EGBHEG_25080 or EGBHEG_25115.
- 2,3-Dimethylmalate <-> H2O + Dimethylmaleic acid in the cytosol. (2R,3S)-2,3-dimethylmalate hydro-lyase (dimethylmaleate-forming) (EC 4.2.1.85), encoded by (EGBHEG_22805 or EGBHEG_23950) and EGBHEG_23945.
- H+ + NADH + 2-Formylglutarate <-> NAD + (S)-2-(Hydroxymethyl)glutarate in the cytosol. (S)-2-hydroxymethylglutarate:NAD+ oxidoreductase (EC 1.1.1.291), encoded by EGBHEG_20250.